A KEGG organism pathway
Organism: Lactobacillus amylovorus GRL1118 (Prokaryotes > Bacteria > Bacilli > Lactobacillus)
Derived from the reference map by orthology, which does not show that the pathway is active here.

Reactions
  NADPH + Glutathione disulfide => NADP+ + Glutathione. 2 Glutathione + NADP+ <=> Glutathione disulfide + NADPH + H+ (R00115, EC 1.8.1.7). Catalysed by glutathione reductase (NADPH): LAB52_05630.
  Cys-Gly => Glycine + L-Cysteine. Cys-Gly + H2O <=> L-Cysteine + Glycine (R00899, EC 3.4.11.2). Catalysed by aminopeptidase N: LAB52_09120.
  R-S-Cysteinylglycine => S-Substituted L-cysteine + Glycine. R-S-Cysteinylglycine + H2O <=> S-Substituted L-cysteine + Glycine (R04951, EC 3.4.11.2). Catalysed by aminopeptidase N: LAB52_09120.
  NADP+ => NADPH. 6-Phospho-D-gluconate + NADP+ <=> D-Ribulose 5-phosphate + CO2 + NADPH + H+ (R01528, EC 1.1.1.44). Catalysed by 6-phosphogluconate dehydrogenase: LAB52_09650.
  NADP+ => NADPH. beta-D-Glucose 6-phosphate + NADP+ <=> D-Glucono-1,5-lactone 6-phosphate + NADPH + H+ (R02736, EC 1.1.1.363, 1.1.1.49). Catalysed by glucose-6-phosphate 1-dehydrogenase: LAB52_02020.
  L-Ornithine => Putrescine. L-Ornithine <=> Putrescine + CO2 (R00670, EC 4.1.1.17). Catalysed by ornithine decarboxylase: LAB52_04980.

Name of this pathway: Glutathione metabolism - Lactobacillus amylovorus GRL1118
KEGG pathway lay00480
Class: Metabolism > Metabolism of other amino acids
